Lysine degradation in Cyanothece sp. (strain PCC 7822)
Subsystem of Path2Models BMID000000140471, a genome-scale metabolic model of Cyanothece sp. (strain PCC 7822). It holds 3 reactions and 4 genes.
The model assigns no subsystems; reactions are grouped by the KEGG pathway of their KEGG reaction, so a group may be only a fragment of its pathway. Arrows are two-way because the pipeline did not curate directions.

1. Acetyl-CoA:acetyl-CoA C-acetyltransferase, EC 2.3.1.16, 2.3.1.9
   CoA + acetoacetyl-CoA(4-) <-> 2 acetyl-CoA(4-)  (intracellular)
   Genes: Cyan7822_1326

2. 4-Trimethylammoniobutanal:NAD+ 1-oxidoreductase, EC 1.2.1.3, 1.2.1.47
   H2O + NAD(+) + 4-trimethylammoniobutanal <-> 2 H(+) + NADH(2-) + 4-(trimethylammonio)butanoate  (intracellular)
   Genes: Cyan7822_1778 or Cyan7822_5005

3. N6-(L-1,3-Dicarboxypropyl)-L-lysine:NAD+ oxidoreductase, EC 1.5.1.9
   H2O + L-saccharopine + NAD(+) <-> H(+) + NADH(2-) + allysine zwitterion + L-glutamate  (intracellular)
   Genes: MetaCyc_GJAC_3586_MONOMER

Genes: Cyan7822_1326, Cyan7822_1778, Cyan7822_5005, MetaCyc_GJAC_3586_MONOMER